ecModel (SysBioChalmers/EnzymeConstrained_humanModels): Glycosphingolipid metabolism
Organism: Homo sapiens
147 reactions and 59 genes.

1. (arm) (arm_HMR_0787)
   glucosylceramide pool + H2O -> pmet_HMR_0787  (lysosome)
   Genes: GBA1 or SAPCD1

2. (No1) (HMR_0787No1)
   7.9365e-06 prot_P04062 [extracellular] + pmet_HMR_0787 [lysosome] -> ceramide pool [lysosome] + glucose [lysosome]
   Genes: GBA1

3. (No2) (HMR_0787No2)
   pmet_HMR_0787 [lysosome] + 7.9365e-06 prot_Q5SSQ6 [extracellular] -> ceramide pool [lysosome] + glucose [lysosome]
   Genes: SAPCD1

4. (No1) (HMR_0794No1)
   dehydroepiandrosterone sulfate [cytosol] + H2O [cytosol] + 4.2867e-05 prot_P08842 [extracellular] -> dehydroepiandrosterone [cytosol] + H+ [cytosol] + sulfate [cytosol]
   Genes: STS

5. (arm) (arm_HMR_0797)
   H2O + SM pool -> pmet_HMR_0797  (lysosome)
   Genes: SMPD3 or SMPD2 or SMPD4 or SMPD1

6. (No1) (HMR_0797No1)
   6.193e-07 prot_Q9NY59 [extracellular] + pmet_HMR_0797 [lysosome] -> ceramide pool [lysosome] + H+ [lysosome] + phosphocholine [lysosome]
   Genes: SMPD3

7. (No2) (HMR_0797No2)
   6.193e-07 prot_O60906 [extracellular] + pmet_HMR_0797 [lysosome] -> ceramide pool [lysosome] + H+ [lysosome] + phosphocholine [lysosome]
   Genes: SMPD2

8. (No3) (HMR_0797No3)
   6.193e-07 prot_Q9NXE4 [extracellular] + pmet_HMR_0797 [lysosome] -> ceramide pool [lysosome] + H+ [lysosome] + phosphocholine [lysosome]
   Genes: SMPD4

9. (No4) (HMR_0797No4)
   6.193e-07 prot_P17405 [extracellular] + pmet_HMR_0797 [lysosome] -> ceramide pool [lysosome] + H+ [lysosome] + phosphocholine [lysosome]
   Genes: SMPD1

10. (arm) (arm_HMR_0808)
   globoside + H2O -> pmet_HMR_0808  (lysosome)
   Genes: HEXB or HEXD or HEXA

11. (No1) (HMR_0808No1)
   2.0032e-07 prot_P07686 [extracellular] + pmet_HMR_0808 [lysosome] -> globotriaosylceramide [lysosome] + N-acetylgalactosamine [lysosome]
   Genes: HEXB

12. (arm) (arm_HMR_0804)
   globotriaosylceramide + H2O -> pmet_HMR_0804  (lysosome)
   Genes: HEXB or HEXD or HEXA

13. (No1) (HMR_0804No1)
   2.0032e-07 prot_P07686 [extracellular] + pmet_HMR_0804 [lysosome] -> galactose [lysosome] + LacCer pool [lysosome]
   Genes: HEXB

14. (No2) (HMR_0804No2)
   2.0032e-07 prot_Q8WVB3 [extracellular] + pmet_HMR_0804 [lysosome] -> galactose [lysosome] + LacCer pool [lysosome]
   Genes: HEXD

15. (No3) (HMR_0804No3)
   2.0032e-07 prot_P06865 [extracellular] + pmet_HMR_0804 [lysosome] -> galactose [lysosome] + LacCer pool [lysosome]
   Genes: HEXA

16. (No2) (HMR_0808No2)
   2.0032e-07 prot_Q8WVB3 [extracellular] + pmet_HMR_0808 [lysosome] -> globotriaosylceramide [lysosome] + N-acetylgalactosamine [lysosome]
   Genes: HEXD

17. (No3) (HMR_0808No3)
   2.0032e-07 prot_P06865 [extracellular] + pmet_HMR_0808 [lysosome] -> globotriaosylceramide [lysosome] + N-acetylgalactosamine [lysosome]
   Genes: HEXA

18. (No1) (HMR_0832No1)
   GM1 [lysosome] + H2O [lysosome] + 1.6276e-06 prot_P16278 [extracellular] + 1.6276e-06 prot_Q6UWU2 [extracellular] + 1.6276e-06 prot_P09848 [extracellular] + 1.6276e-06 prot_Q6ZT21 [extracellular] -> galactose [lysosome] + GM2 [lysosome]
   Genes: LCT and GLB1L and GLB1 and TMPPE

19. HMR 0835 (HMR_0835)
   GM2 + GM2A -> GM2A-GM2  (lysosome)
   Genes: GM2A

20. (arm) (arm_HMR_0836)
   GM2A-GM2 + H2O -> pmet_HMR_0836  (lysosome)
   Genes: HEXB or HEXD or HEXA

21. (No1) (HMR_0836No1)
   2.0032e-07 prot_P07686 [extracellular] + pmet_HMR_0836 [lysosome] -> GM2A [lysosome] + GM3 [lysosome] + N-acetylgalactosamine [lysosome]
   Genes: HEXB

22. (arm) (arm_HMR_0826)
   GM3 + H2O -> pmet_HMR_0826  (lysosome)
   Genes: NEU3 or NEU1

23. (No1) (HMR_0826No1)
   1.2077e-05 prot_Q9UQ49 [extracellular] + pmet_HMR_0826 [lysosome] -> LacCer pool [lysosome] + N-acetylneuraminate [lysosome]
   Genes: NEU3

24. (No2) (HMR_0826No2)
   1.2077e-05 prot_Q99519 [extracellular] + pmet_HMR_0826 [lysosome] -> LacCer pool [lysosome] + N-acetylneuraminate [lysosome]
   Genes: NEU1

25. (No2) (HMR_0836No2)
   2.0032e-07 prot_Q8WVB3 [extracellular] + pmet_HMR_0836 [lysosome] -> GM2A [lysosome] + GM3 [lysosome] + N-acetylgalactosamine [lysosome]
   Genes: HEXD

26. (No3) (HMR_0836No3)
   2.0032e-07 prot_P06865 [extracellular] + pmet_HMR_0836 [lysosome] -> GM2A [lysosome] + GM3 [lysosome] + N-acetylgalactosamine [lysosome]
   Genes: HEXA

27. (No1) (HMR_0914No1)
   H2O [lysosome] + psychosine [lysosome] + 0.00018275 prot_P54803 [extracellular] -> galactose [lysosome] + sphingosine [lysosome]
   Genes: GALC

28. (No1) (HMR_0919No1)
   ceramide pool [cytosol] + UDP-galactose [cytosol] + 0.015246 prot_Q16880 [extracellular] -> D-galactosyl-N-acylsphingosine [cytosol] + H+ [cytosol] + UDP [cytosol]
   Genes: UGT8

29. (arm) (arm_HMR_0924)
   D-galactosyl-N-acylsphingosine + UDP-galactose -> pmet_HMR_0924  (cytosol)
   Genes: GLT8D1 or B4GALT7 or PIGV or PIGB or POMGNT1 or B4GALT1 or UGGT2 or GALNT7 or B4GALT2 or B4GALT6 or PIGZ or GLT8D2 or B4GALT4 or STT3A or UGGT1 or B4GALNT3 or PIGM or OGT or GBGT1 or B3GNT7 or B4GALT5 or B4GALT3 or B3GALNT2 or POGLUT1 or STT3B or B4GALNT2 or MGAT5B or B3GNT2 or POFUT3 or QTGAL or B3GNT5 or B4GALNT4 or B3GLCT or FUT4 or POFUT4 or B3GNT9

30. (No1) (HMR_0924No1)
   5.4616e-08 prot_Q68CQ7 [extracellular] + pmet_HMR_0924 [cytosol] -> digalactosylceramide [cytosol] + H+ [cytosol] + UDP [cytosol]
   Genes: GLT8D1

31. (No2) (HMR_0924No2)
   5.4616e-08 prot_Q9UBV7 [extracellular] + pmet_HMR_0924 [cytosol] -> digalactosylceramide [cytosol] + H+ [cytosol] + UDP [cytosol]
   Genes: B4GALT7

32. (No3) (HMR_0924No3)
   5.4616e-08 prot_Q9NUD9 [extracellular] + pmet_HMR_0924 [cytosol] -> digalactosylceramide [cytosol] + H+ [cytosol] + UDP [cytosol]
   Genes: PIGV

33. (No4) (HMR_0924No4)
   5.4616e-08 prot_Q92521 [extracellular] + pmet_HMR_0924 [cytosol] -> digalactosylceramide [cytosol] + H+ [cytosol] + UDP [cytosol]
   Genes: PIGB

34. (No5) (HMR_0924No5)
   5.4616e-08 prot_Q8WZA1 [extracellular] + pmet_HMR_0924 [cytosol] -> digalactosylceramide [cytosol] + H+ [cytosol] + UDP [cytosol]
   Genes: POMGNT1

35. (No6) (HMR_0924No6)
   5.4616e-08 prot_P15291 [extracellular] + pmet_HMR_0924 [cytosol] -> digalactosylceramide [cytosol] + H+ [cytosol] + UDP [cytosol]
   Genes: B4GALT1

36. (No7) (HMR_0924No7)
   5.4616e-08 prot_Q9NYU1 [extracellular] + pmet_HMR_0924 [cytosol] -> digalactosylceramide [cytosol] + H+ [cytosol] + UDP [cytosol]
   Genes: UGGT2

37. (No8) (HMR_0924No8)
   5.4616e-08 prot_Q86SF2 [extracellular] + pmet_HMR_0924 [cytosol] -> digalactosylceramide [cytosol] + H+ [cytosol] + UDP [cytosol]
   Genes: GALNT7

38. (No9) (HMR_0924No9)
   5.4616e-08 prot_O60909 [extracellular] + pmet_HMR_0924 [cytosol] -> digalactosylceramide [cytosol] + H+ [cytosol] + UDP [cytosol]
   Genes: B4GALT2

39. (No10) (HMR_0924No10)
   5.4616e-08 prot_Q9UBX8 [extracellular] + pmet_HMR_0924 [cytosol] -> digalactosylceramide [cytosol] + H+ [cytosol] + UDP [cytosol]
   Genes: B4GALT6

40. (No11) (HMR_0924No11)
   5.4616e-08 prot_Q86VD9 [extracellular] + pmet_HMR_0924 [cytosol] -> digalactosylceramide [cytosol] + H+ [cytosol] + UDP [cytosol]
   Genes: PIGZ

41. (No12) (HMR_0924No12)
   5.4616e-08 prot_Q9H1C3 [extracellular] + pmet_HMR_0924 [cytosol] -> digalactosylceramide [cytosol] + H+ [cytosol] + UDP [cytosol]
   Genes: GLT8D2

42. (No13) (HMR_0924No13)
   7.716e-05 prot_O60513 [extracellular] + pmet_HMR_0924 [cytosol] -> digalactosylceramide [cytosol] + H+ [cytosol] + UDP [cytosol]
   Genes: B4GALT4

43. (No14) (HMR_0924No14)
   0.024172 prot_P46977 [extracellular] + pmet_HMR_0924 [cytosol] -> digalactosylceramide [cytosol] + H+ [cytosol] + UDP [cytosol]
   Genes: STT3A

44. (No15) (HMR_0924No15)
   5.4616e-08 prot_Q9NYU2 [extracellular] + pmet_HMR_0924 [cytosol] -> digalactosylceramide [cytosol] + H+ [cytosol] + UDP [cytosol]
   Genes: UGGT1

45. (No16) (HMR_0924No16)
   5.4616e-08 prot_Q6L9W6 [extracellular] + pmet_HMR_0924 [cytosol] -> digalactosylceramide [cytosol] + H+ [cytosol] + UDP [cytosol]
   Genes: B4GALNT3

46. (No17) (HMR_0924No17)
   5.4616e-08 prot_Q9H3S5 [extracellular] + pmet_HMR_0924 [cytosol] -> digalactosylceramide [cytosol] + H+ [cytosol] + UDP [cytosol]
   Genes: PIGM

47. (No18) (HMR_0924No18)
   0.00011201 prot_O15294 [extracellular] + pmet_HMR_0924 [cytosol] -> digalactosylceramide [cytosol] + H+ [cytosol] + UDP [cytosol]
   Genes: OGT

48. (No19) (HMR_0924No19)
   5.4616e-08 prot_Q8N5D6 [extracellular] + pmet_HMR_0924 [cytosol] -> digalactosylceramide [cytosol] + H+ [cytosol] + UDP [cytosol]
   Genes: GBGT1

49. (No20) (HMR_0924No20)
   5.4616e-08 prot_Q8NFL0 [extracellular] + pmet_HMR_0924 [cytosol] -> digalactosylceramide [cytosol] + H+ [cytosol] + UDP [cytosol]
   Genes: B3GNT7

50. (No21) (HMR_0924No21)
   5.4616e-08 prot_O43286 [extracellular] + pmet_HMR_0924 [cytosol] -> digalactosylceramide [cytosol] + H+ [cytosol] + UDP [cytosol]
   Genes: B4GALT5

51. (No22) (HMR_0924No22)
   5.4616e-08 prot_O60512 [extracellular] + pmet_HMR_0924 [cytosol] -> digalactosylceramide [cytosol] + H+ [cytosol] + UDP [cytosol]
   Genes: B4GALT3

52. (No23) (HMR_0924No23)
   5.4616e-08 prot_Q8NCR0 [extracellular] + pmet_HMR_0924 [cytosol] -> digalactosylceramide [cytosol] + H+ [cytosol] + UDP [cytosol]
   Genes: B3GALNT2

53. (No24) (HMR_0924No24)
   0.0076523 prot_Q8NBL1 [extracellular] + pmet_HMR_0924 [cytosol] -> digalactosylceramide [cytosol] + H+ [cytosol] + UDP [cytosol]
   Genes: POGLUT1

54. (No25) (HMR_0924No25)
   0.024172 prot_Q8TCJ2 [extracellular] + pmet_HMR_0924 [cytosol] -> digalactosylceramide [cytosol] + H+ [cytosol] + UDP [cytosol]
   Genes: STT3B

55. (No26) (HMR_0924No26)
   5.4616e-08 prot_Q8NHY0 [extracellular] + pmet_HMR_0924 [cytosol] -> digalactosylceramide [cytosol] + H+ [cytosol] + UDP [cytosol]
   Genes: B4GALNT2

56. (No27) (HMR_0924No27)
   1.3774e-06 prot_Q3V5L5 [extracellular] + pmet_HMR_0924 [cytosol] -> digalactosylceramide [cytosol] + H+ [cytosol] + UDP [cytosol]
   Genes: MGAT5B

57. (No28) (HMR_0924No28)
   0.0015694 prot_Q9NY97 [extracellular] + pmet_HMR_0924 [cytosol] -> digalactosylceramide [cytosol] + H+ [cytosol] + UDP [cytosol]
   Genes: B3GNT2

58. (No29) (HMR_0924No29)
   5.4616e-08 prot_Q6P4F1 [extracellular] + pmet_HMR_0924 [cytosol] -> digalactosylceramide [cytosol] + H+ [cytosol] + UDP [cytosol]
   Genes: POFUT3

59. (No30) (HMR_0924No30)
   5.4616e-08 prot_Q67FW5 [extracellular] + pmet_HMR_0924 [cytosol] -> digalactosylceramide [cytosol] + H+ [cytosol] + UDP [cytosol]
   Genes: QTGAL

60. (No31) (HMR_0924No31)
   5.4616e-08 prot_Q9BYG0 [extracellular] + pmet_HMR_0924 [cytosol] -> digalactosylceramide [cytosol] + H+ [cytosol] + UDP [cytosol]
   Genes: B3GNT5

61. (No32) (HMR_0924No32)
   5.4616e-08 prot_Q76KP1 [extracellular] + pmet_HMR_0924 [cytosol] -> digalactosylceramide [cytosol] + H+ [cytosol] + UDP [cytosol]
   Genes: B4GALNT4

62. (No33) (HMR_0924No33)
   5.4616e-08 prot_Q6Y288 [extracellular] + pmet_HMR_0924 [cytosol] -> digalactosylceramide [cytosol] + H+ [cytosol] + UDP [cytosol]
   Genes: B3GLCT

63. (No34) (HMR_0924No34)
   5.4616e-08 prot_P22083 [extracellular] + pmet_HMR_0924 [cytosol] -> digalactosylceramide [cytosol] + H+ [cytosol] + UDP [cytosol]
   Genes: FUT4

64. (No35) (HMR_0924No35)
   5.4616e-08 prot_Q495W5 [extracellular] + pmet_HMR_0924 [cytosol] -> digalactosylceramide [cytosol] + H+ [cytosol] + UDP [cytosol]
   Genes: POFUT4

65. (No36) (HMR_0924No36)
   5.4616e-08 prot_Q6UX72 [extracellular] + pmet_HMR_0924 [cytosol] -> digalactosylceramide [cytosol] + H+ [cytosol] + UDP [cytosol]
   Genes: B3GNT9

66. (No1) (HMR_0920No1)
   ceramide pool [Golgi apparatus] + UDP-galactose [Golgi apparatus] + 0.015246 prot_Q16880 [extracellular] -> D-galactosyl-N-acylsphingosine [Golgi apparatus] + H+ [Golgi apparatus] + UDP [Golgi apparatus]
   Genes: UGT8

67. (arm) (arm_HMR_0925)
   D-galactosyl-N-acylsphingosine + UDP-galactose -> pmet_HMR_0925  (Golgi apparatus)
   Genes: GLT8D1 or B4GALT7 or PIGV or PIGB or POMGNT1 or B4GALT1 or UGGT2 or GALNT7 or B4GALT2 or B4GALT6 or PIGZ or GLT8D2 or B4GALT4 or STT3A or UGGT1 or B4GALNT3 or PIGM or OGT or GBGT1 or B3GNT7 or B4GALT5 or B4GALT3 or B3GALNT2 or POGLUT1 or STT3B or B4GALNT2 or MGAT5B or B3GNT2 or POFUT3 or QTGAL or B3GNT5 or B4GALNT4 or B3GLCT or FUT4 or POFUT4 or B3GNT9

68. (No1) (HMR_0925No1)
   5.4616e-08 prot_Q68CQ7 [extracellular] + pmet_HMR_0925 [Golgi apparatus] -> digalactosylceramide [Golgi apparatus] + H+ [Golgi apparatus] + UDP [Golgi apparatus]
   Genes: GLT8D1

69. (No2) (HMR_0925No2)
   5.4616e-08 prot_Q9UBV7 [extracellular] + pmet_HMR_0925 [Golgi apparatus] -> digalactosylceramide [Golgi apparatus] + H+ [Golgi apparatus] + UDP [Golgi apparatus]
   Genes: B4GALT7

70. (No3) (HMR_0925No3)
   5.4616e-08 prot_Q9NUD9 [extracellular] + pmet_HMR_0925 [Golgi apparatus] -> digalactosylceramide [Golgi apparatus] + H+ [Golgi apparatus] + UDP [Golgi apparatus]
   Genes: PIGV

71. (No4) (HMR_0925No4)
   5.4616e-08 prot_Q92521 [extracellular] + pmet_HMR_0925 [Golgi apparatus] -> digalactosylceramide [Golgi apparatus] + H+ [Golgi apparatus] + UDP [Golgi apparatus]
   Genes: PIGB

72. (No5) (HMR_0925No5)
   5.4616e-08 prot_Q8WZA1 [extracellular] + pmet_HMR_0925 [Golgi apparatus] -> digalactosylceramide [Golgi apparatus] + H+ [Golgi apparatus] + UDP [Golgi apparatus]
   Genes: POMGNT1

73. (No6) (HMR_0925No6)
   5.4616e-08 prot_P15291 [extracellular] + pmet_HMR_0925 [Golgi apparatus] -> digalactosylceramide [Golgi apparatus] + H+ [Golgi apparatus] + UDP [Golgi apparatus]
   Genes: B4GALT1

74. (No7) (HMR_0925No7)
   5.4616e-08 prot_Q9NYU1 [extracellular] + pmet_HMR_0925 [Golgi apparatus] -> digalactosylceramide [Golgi apparatus] + H+ [Golgi apparatus] + UDP [Golgi apparatus]
   Genes: UGGT2

75. (No8) (HMR_0925No8)
   5.4616e-08 prot_Q86SF2 [extracellular] + pmet_HMR_0925 [Golgi apparatus] -> digalactosylceramide [Golgi apparatus] + H+ [Golgi apparatus] + UDP [Golgi apparatus]
   Genes: GALNT7

76. (No9) (HMR_0925No9)
   5.4616e-08 prot_O60909 [extracellular] + pmet_HMR_0925 [Golgi apparatus] -> digalactosylceramide [Golgi apparatus] + H+ [Golgi apparatus] + UDP [Golgi apparatus]
   Genes: B4GALT2

77. (No10) (HMR_0925No10)
   5.4616e-08 prot_Q9UBX8 [extracellular] + pmet_HMR_0925 [Golgi apparatus] -> digalactosylceramide [Golgi apparatus] + H+ [Golgi apparatus] + UDP [Golgi apparatus]
   Genes: B4GALT6

78. (No11) (HMR_0925No11)
   5.4616e-08 prot_Q86VD9 [extracellular] + pmet_HMR_0925 [Golgi apparatus] -> digalactosylceramide [Golgi apparatus] + H+ [Golgi apparatus] + UDP [Golgi apparatus]
   Genes: PIGZ

79. (No12) (HMR_0925No12)
   5.4616e-08 prot_Q9H1C3 [extracellular] + pmet_HMR_0925 [Golgi apparatus] -> digalactosylceramide [Golgi apparatus] + H+ [Golgi apparatus] + UDP [Golgi apparatus]
   Genes: GLT8D2

80. (No13) (HMR_0925No13)
   7.716e-05 prot_O60513 [extracellular] + pmet_HMR_0925 [Golgi apparatus] -> digalactosylceramide [Golgi apparatus] + H+ [Golgi apparatus] + UDP [Golgi apparatus]
   Genes: B4GALT4

81. (No14) (HMR_0925No14)
   0.024172 prot_P46977 [extracellular] + pmet_HMR_0925 [Golgi apparatus] -> digalactosylceramide [Golgi apparatus] + H+ [Golgi apparatus] + UDP [Golgi apparatus]
   Genes: STT3A

82. (No15) (HMR_0925No15)
   5.4616e-08 prot_Q9NYU2 [extracellular] + pmet_HMR_0925 [Golgi apparatus] -> digalactosylceramide [Golgi apparatus] + H+ [Golgi apparatus] + UDP [Golgi apparatus]
   Genes: UGGT1

83. (No16) (HMR_0925No16)
   5.4616e-08 prot_Q6L9W6 [extracellular] + pmet_HMR_0925 [Golgi apparatus] -> digalactosylceramide [Golgi apparatus] + H+ [Golgi apparatus] + UDP [Golgi apparatus]
   Genes: B4GALNT3

84. (No17) (HMR_0925No17)
   5.4616e-08 prot_Q9H3S5 [extracellular] + pmet_HMR_0925 [Golgi apparatus] -> digalactosylceramide [Golgi apparatus] + H+ [Golgi apparatus] + UDP [Golgi apparatus]
   Genes: PIGM

85. (No18) (HMR_0925No18)
   0.00011201 prot_O15294 [extracellular] + pmet_HMR_0925 [Golgi apparatus] -> digalactosylceramide [Golgi apparatus] + H+ [Golgi apparatus] + UDP [Golgi apparatus]
   Genes: OGT

86. (No19) (HMR_0925No19)
   5.4616e-08 prot_Q8N5D6 [extracellular] + pmet_HMR_0925 [Golgi apparatus] -> digalactosylceramide [Golgi apparatus] + H+ [Golgi apparatus] + UDP [Golgi apparatus]
   Genes: GBGT1

87. (No20) (HMR_0925No20)
   5.4616e-08 prot_Q8NFL0 [extracellular] + pmet_HMR_0925 [Golgi apparatus] -> digalactosylceramide [Golgi apparatus] + H+ [Golgi apparatus] + UDP [Golgi apparatus]
   Genes: B3GNT7

88. (No21) (HMR_0925No21)
   5.4616e-08 prot_O43286 [extracellular] + pmet_HMR_0925 [Golgi apparatus] -> digalactosylceramide [Golgi apparatus] + H+ [Golgi apparatus] + UDP [Golgi apparatus]
   Genes: B4GALT5

89. (No22) (HMR_0925No22)
   5.4616e-08 prot_O60512 [extracellular] + pmet_HMR_0925 [Golgi apparatus] -> digalactosylceramide [Golgi apparatus] + H+ [Golgi apparatus] + UDP [Golgi apparatus]
   Genes: B4GALT3

90. (No23) (HMR_0925No23)
   5.4616e-08 prot_Q8NCR0 [extracellular] + pmet_HMR_0925 [Golgi apparatus] -> digalactosylceramide [Golgi apparatus] + H+ [Golgi apparatus] + UDP [Golgi apparatus]
   Genes: B3GALNT2

91. (No24) (HMR_0925No24)
   0.0076523 prot_Q8NBL1 [extracellular] + pmet_HMR_0925 [Golgi apparatus] -> digalactosylceramide [Golgi apparatus] + H+ [Golgi apparatus] + UDP [Golgi apparatus]
   Genes: POGLUT1

92. (No25) (HMR_0925No25)
   0.024172 prot_Q8TCJ2 [extracellular] + pmet_HMR_0925 [Golgi apparatus] -> digalactosylceramide [Golgi apparatus] + H+ [Golgi apparatus] + UDP [Golgi apparatus]
   Genes: STT3B

93. (No26) (HMR_0925No26)
   5.4616e-08 prot_Q8NHY0 [extracellular] + pmet_HMR_0925 [Golgi apparatus] -> digalactosylceramide [Golgi apparatus] + H+ [Golgi apparatus] + UDP [Golgi apparatus]
   Genes: B4GALNT2

94. (No27) (HMR_0925No27)
   1.3774e-06 prot_Q3V5L5 [extracellular] + pmet_HMR_0925 [Golgi apparatus] -> digalactosylceramide [Golgi apparatus] + H+ [Golgi apparatus] + UDP [Golgi apparatus]
   Genes: MGAT5B

95. (No28) (HMR_0925No28)
   0.0015694 prot_Q9NY97 [extracellular] + pmet_HMR_0925 [Golgi apparatus] -> digalactosylceramide [Golgi apparatus] + H+ [Golgi apparatus] + UDP [Golgi apparatus]
   Genes: B3GNT2

96. (No29) (HMR_0925No29)
   5.4616e-08 prot_Q6P4F1 [extracellular] + pmet_HMR_0925 [Golgi apparatus] -> digalactosylceramide [Golgi apparatus] + H+ [Golgi apparatus] + UDP [Golgi apparatus]
   Genes: POFUT3

97. (No30) (HMR_0925No30)
   5.4616e-08 prot_Q67FW5 [extracellular] + pmet_HMR_0925 [Golgi apparatus] -> digalactosylceramide [Golgi apparatus] + H+ [Golgi apparatus] + UDP [Golgi apparatus]
   Genes: QTGAL

98. (No31) (HMR_0925No31)
   5.4616e-08 prot_Q9BYG0 [extracellular] + pmet_HMR_0925 [Golgi apparatus] -> digalactosylceramide [Golgi apparatus] + H+ [Golgi apparatus] + UDP [Golgi apparatus]
   Genes: B3GNT5

99. (No32) (HMR_0925No32)
   5.4616e-08 prot_Q76KP1 [extracellular] + pmet_HMR_0925 [Golgi apparatus] -> digalactosylceramide [Golgi apparatus] + H+ [Golgi apparatus] + UDP [Golgi apparatus]
   Genes: B4GALNT4

100. (No33) (HMR_0925No33)
   5.4616e-08 prot_Q6Y288 [extracellular] + pmet_HMR_0925 [Golgi apparatus] -> digalactosylceramide [Golgi apparatus] + H+ [Golgi apparatus] + UDP [Golgi apparatus]
   Genes: B3GLCT

101. (No34) (HMR_0925No34)
   5.4616e-08 prot_P22083 [extracellular] + pmet_HMR_0925 [Golgi apparatus] -> digalactosylceramide [Golgi apparatus] + H+ [Golgi apparatus] + UDP [Golgi apparatus]
   Genes: FUT4

102. (No35) (HMR_0925No35)
   5.4616e-08 prot_Q495W5 [extracellular] + pmet_HMR_0925 [Golgi apparatus] -> digalactosylceramide [Golgi apparatus] + H+ [Golgi apparatus] + UDP [Golgi apparatus]
   Genes: POFUT4

103. (No36) (HMR_0925No36)
   5.4616e-08 prot_Q6UX72 [extracellular] + pmet_HMR_0925 [Golgi apparatus] -> digalactosylceramide [Golgi apparatus] + H+ [Golgi apparatus] + UDP [Golgi apparatus]
   Genes: B3GNT9

104. (No1) (HMR_0921No1)
   ceramide pool [endoplasmic reticulum] + UDP-galactose [endoplasmic reticulum] + 0.015246 prot_Q16880 [extracellular] -> D-galactosyl-N-acylsphingosine [endoplasmic reticulum] + H+ [endoplasmic reticulum] + UDP [endoplasmic reticulum]
   Genes: UGT8

105. (arm) (arm_HMR_0926)
   glucosylceramide pool + UDP-galactose -> pmet_HMR_0926  (cytosol)
   Genes: GLT8D1 or B4GALT7 or PIGV or PIGB or POMGNT1 or B4GALT1 or UGGT2 or GALNT7 or B4GALT2 or B4GALT6 or PIGZ or GLT8D2 or B4GALT4 or STT3A or UGGT1 or B4GALNT3 or PIGM or OGT or GBGT1 or B3GNT7 or B4GALT5 or B4GALT3 or B3GALNT2 or POGLUT1 or STT3B or B4GALNT2 or MGAT5B or B3GNT2 or POFUT3 or QTGAL or B3GNT5 or B4GALNT4 or B3GLCT or FUT4 or POFUT4 or B3GNT9

106. (No1) (HMR_0926No1)
   5.4616e-08 prot_Q68CQ7 [extracellular] + pmet_HMR_0926 [cytosol] -> H+ [cytosol] + LacCer pool [cytosol] + UDP [cytosol]
   Genes: GLT8D1

107. (No2) (HMR_0926No2)
   5.4616e-08 prot_Q9UBV7 [extracellular] + pmet_HMR_0926 [cytosol] -> H+ [cytosol] + LacCer pool [cytosol] + UDP [cytosol]
   Genes: B4GALT7

108. (No3) (HMR_0926No3)
   5.4616e-08 prot_Q9NUD9 [extracellular] + pmet_HMR_0926 [cytosol] -> H+ [cytosol] + LacCer pool [cytosol] + UDP [cytosol]
   Genes: PIGV

109. (No4) (HMR_0926No4)
   5.4616e-08 prot_Q92521 [extracellular] + pmet_HMR_0926 [cytosol] -> H+ [cytosol] + LacCer pool [cytosol] + UDP [cytosol]
   Genes: PIGB

110. (No5) (HMR_0926No5)
   5.4616e-08 prot_Q8WZA1 [extracellular] + pmet_HMR_0926 [cytosol] -> H+ [cytosol] + LacCer pool [cytosol] + UDP [cytosol]
   Genes: POMGNT1

111. (No6) (HMR_0926No6)
   5.4616e-08 prot_P15291 [extracellular] + pmet_HMR_0926 [cytosol] -> H+ [cytosol] + LacCer pool [cytosol] + UDP [cytosol]
   Genes: B4GALT1

112. (No7) (HMR_0926No7)
   5.4616e-08 prot_Q9NYU1 [extracellular] + pmet_HMR_0926 [cytosol] -> H+ [cytosol] + LacCer pool [cytosol] + UDP [cytosol]
   Genes: UGGT2

113. (No8) (HMR_0926No8)
   5.4616e-08 prot_Q86SF2 [extracellular] + pmet_HMR_0926 [cytosol] -> H+ [cytosol] + LacCer pool [cytosol] + UDP [cytosol]
   Genes: GALNT7

114. (No9) (HMR_0926No9)
   5.4616e-08 prot_O60909 [extracellular] + pmet_HMR_0926 [cytosol] -> H+ [cytosol] + LacCer pool [cytosol] + UDP [cytosol]
   Genes: B4GALT2

115. (No10) (HMR_0926No10)
   5.4616e-08 prot_Q9UBX8 [extracellular] + pmet_HMR_0926 [cytosol] -> H+ [cytosol] + LacCer pool [cytosol] + UDP [cytosol]
   Genes: B4GALT6

116. (No11) (HMR_0926No11)
   5.4616e-08 prot_Q86VD9 [extracellular] + pmet_HMR_0926 [cytosol] -> H+ [cytosol] + LacCer pool [cytosol] + UDP [cytosol]
   Genes: PIGZ

117. (No12) (HMR_0926No12)
   5.4616e-08 prot_Q9H1C3 [extracellular] + pmet_HMR_0926 [cytosol] -> H+ [cytosol] + LacCer pool [cytosol] + UDP [cytosol]
   Genes: GLT8D2

118. (No13) (HMR_0926No13)
   7.716e-05 prot_O60513 [extracellular] + pmet_HMR_0926 [cytosol] -> H+ [cytosol] + LacCer pool [cytosol] + UDP [cytosol]
   Genes: B4GALT4

119. (No14) (HMR_0926No14)
   0.024172 prot_P46977 [extracellular] + pmet_HMR_0926 [cytosol] -> H+ [cytosol] + LacCer pool [cytosol] + UDP [cytosol]
   Genes: STT3A

120. (No15) (HMR_0926No15)
   5.4616e-08 prot_Q9NYU2 [extracellular] + pmet_HMR_0926 [cytosol] -> H+ [cytosol] + LacCer pool [cytosol] + UDP [cytosol]
   Genes: UGGT1

121. (No16) (HMR_0926No16)
   5.4616e-08 prot_Q6L9W6 [extracellular] + pmet_HMR_0926 [cytosol] -> H+ [cytosol] + LacCer pool [cytosol] + UDP [cytosol]
   Genes: B4GALNT3

122. (No17) (HMR_0926No17)
   5.4616e-08 prot_Q9H3S5 [extracellular] + pmet_HMR_0926 [cytosol] -> H+ [cytosol] + LacCer pool [cytosol] + UDP [cytosol]
   Genes: PIGM

123. (No18) (HMR_0926No18)
   0.00011201 prot_O15294 [extracellular] + pmet_HMR_0926 [cytosol] -> H+ [cytosol] + LacCer pool [cytosol] + UDP [cytosol]
   Genes: OGT

124. (No19) (HMR_0926No19)
   5.4616e-08 prot_Q8N5D6 [extracellular] + pmet_HMR_0926 [cytosol] -> H+ [cytosol] + LacCer pool [cytosol] + UDP [cytosol]
   Genes: GBGT1

125. (No20) (HMR_0926No20)
   5.4616e-08 prot_Q8NFL0 [extracellular] + pmet_HMR_0926 [cytosol] -> H+ [cytosol] + LacCer pool [cytosol] + UDP [cytosol]
   Genes: B3GNT7

126. (No21) (HMR_0926No21)
   5.4616e-08 prot_O43286 [extracellular] + pmet_HMR_0926 [cytosol] -> H+ [cytosol] + LacCer pool [cytosol] + UDP [cytosol]
   Genes: B4GALT5

127. (No22) (HMR_0926No22)
   5.4616e-08 prot_O60512 [extracellular] + pmet_HMR_0926 [cytosol] -> H+ [cytosol] + LacCer pool [cytosol] + UDP [cytosol]
   Genes: B4GALT3

128. (No23) (HMR_0926No23)
   5.4616e-08 prot_Q8NCR0 [extracellular] + pmet_HMR_0926 [cytosol] -> H+ [cytosol] + LacCer pool [cytosol] + UDP [cytosol]
   Genes: B3GALNT2

129. (No24) (HMR_0926No24)
   0.0076523 prot_Q8NBL1 [extracellular] + pmet_HMR_0926 [cytosol] -> H+ [cytosol] + LacCer pool [cytosol] + UDP [cytosol]
   Genes: POGLUT1

130. (No25) (HMR_0926No25)
   0.024172 prot_Q8TCJ2 [extracellular] + pmet_HMR_0926 [cytosol] -> H+ [cytosol] + LacCer pool [cytosol] + UDP [cytosol]
   Genes: STT3B

131. (No26) (HMR_0926No26)
   5.4616e-08 prot_Q8NHY0 [extracellular] + pmet_HMR_0926 [cytosol] -> H+ [cytosol] + LacCer pool [cytosol] + UDP [cytosol]
   Genes: B4GALNT2

132. (No27) (HMR_0926No27)
   1.3774e-06 prot_Q3V5L5 [extracellular] + pmet_HMR_0926 [cytosol] -> H+ [cytosol] + LacCer pool [cytosol] + UDP [cytosol]
   Genes: MGAT5B

133. (No28) (HMR_0926No28)
   0.0015694 prot_Q9NY97 [extracellular] + pmet_HMR_0926 [cytosol] -> H+ [cytosol] + LacCer pool [cytosol] + UDP [cytosol]
   Genes: B3GNT2

134. (No29) (HMR_0926No29)
   5.4616e-08 prot_Q6P4F1 [extracellular] + pmet_HMR_0926 [cytosol] -> H+ [cytosol] + LacCer pool [cytosol] + UDP [cytosol]
   Genes: POFUT3

135. (No30) (HMR_0926No30)
   5.4616e-08 prot_Q67FW5 [extracellular] + pmet_HMR_0926 [cytosol] -> H+ [cytosol] + LacCer pool [cytosol] + UDP [cytosol]
   Genes: QTGAL

136. (No31) (HMR_0926No31)
   5.4616e-08 prot_Q9BYG0 [extracellular] + pmet_HMR_0926 [cytosol] -> H+ [cytosol] + LacCer pool [cytosol] + UDP [cytosol]
   Genes: B3GNT5

137. (No32) (HMR_0926No32)
   5.4616e-08 prot_Q76KP1 [extracellular] + pmet_HMR_0926 [cytosol] -> H+ [cytosol] + LacCer pool [cytosol] + UDP [cytosol]
   Genes: B4GALNT4

138. (No33) (HMR_0926No33)
   5.4616e-08 prot_Q6Y288 [extracellular] + pmet_HMR_0926 [cytosol] -> H+ [cytosol] + LacCer pool [cytosol] + UDP [cytosol]
   Genes: B3GLCT

139. (No34) (HMR_0926No34)
   5.4616e-08 prot_P22083 [extracellular] + pmet_HMR_0926 [cytosol] -> H+ [cytosol] + LacCer pool [cytosol] + UDP [cytosol]
   Genes: FUT4

140. (No35) (HMR_0926No35)
   5.4616e-08 prot_Q495W5 [extracellular] + pmet_HMR_0926 [cytosol] -> H+ [cytosol] + LacCer pool [cytosol] + UDP [cytosol]
   Genes: POFUT4

141. (No36) (HMR_0926No36)
   5.4616e-08 prot_Q6UX72 [extracellular] + pmet_HMR_0926 [cytosol] -> H+ [cytosol] + LacCer pool [cytosol] + UDP [cytosol]
   Genes: B3GNT9

142. (arm) (arm_HMR_0790)
   H2O + sulfatide -> pmet_HMR_0790  (lysosome)
   Genes: ARSD or ARSA or ARSL

143. (No1) (HMR_0790No1)
   1.6534e-05 prot_P51689 [extracellular] + pmet_HMR_0790 [lysosome] -> D-galactosyl-N-acylsphingosine [lysosome] + H+ [lysosome] + sulfate [lysosome]
   Genes: ARSD

144. (No1) (HMR_0792No1)
   D-galactosyl-N-acylsphingosine [lysosome] + PAPS [lysosome] + 0.0002572 prot_Q99999 [extracellular] -> H+ [lysosome] + PAP [lysosome] + sulfatide [lysosome]
   Genes: GAL3ST1

145. (No1) (HMR_0793No1)
   D-galactosyl-N-acylsphingosine [lysosome] + H2O [lysosome] + 0.00018275 prot_P54803 [extracellular] -> ceramide pool [lysosome] + glucose [lysosome]
   Genes: GALC

146. (No2) (HMR_0790No2)
   1.6534e-05 prot_P15289 [extracellular] + pmet_HMR_0790 [lysosome] -> D-galactosyl-N-acylsphingosine [lysosome] + H+ [lysosome] + sulfate [lysosome]
   Genes: ARSA

147. (No3) (HMR_0790No3)
   1.6534e-05 prot_P51690 [extracellular] + pmet_HMR_0790 [lysosome] -> D-galactosyl-N-acylsphingosine [lysosome] + H+ [lysosome] + sulfate [lysosome]
   Genes: ARSL

Genes: GM2A, GBA1, SAPCD1, ARSD, ARSA, ARSL, GAL3ST1, GALC, STS, SMPD3, SMPD2, SMPD4, SMPD1, HEXB, HEXD, HEXA, NEU3, NEU1, LCT, GLB1L, GLB1, TMPPE, UGT8, GLT8D1, B4GALT7, PIGV, PIGB, POMGNT1, B4GALT1, UGGT2, GALNT7, B4GALT2, B4GALT6, PIGZ, GLT8D2, B4GALT4, STT3A, UGGT1, B4GALNT3, PIGM, OGT, GBGT1, B3GNT7, B4GALT5, B4GALT3, B3GALNT2, POGLUT1, STT3B, B4GALNT2, MGAT5B, B3GNT2, POFUT3, QTGAL, B3GNT5, B4GALNT4, B3GLCT, FUT4, POFUT4, B3GNT9